ATLASmodel_new (apachecolab/GEM-Generation-Pipeline): Reactions with no subsystem (part 417 of 453)
Organism: an organism or community that the file does not name
133845 reactions.

121984. R115320
   Quercetin 3-sulfate + 4-Methylumbelliferone <=> Quercetin + 4-Methylumbelliferone sulfate

121985. R115321
   Quercetin + E3040 sulfate <=> Quercetin 3-sulfate + E3040

121986. R115322
   Quercetin 3-sulfate + Epithienamycin B <=> Quercetin + Epithienamycin E

121987. R128139
   H2O + Quercetin 3-sulfate <=> Sulfate + Quercetin

121988. R128247
   Quercetin + Vincristine sulfate <=> H2O + Quercetin 3-sulfate + Vincristine

121989. R128202
   Ascorbate + Vincristine sulfate <=> H2O + Ascorbate 2-sulfate + Vincristine

121990. R116784
   Ascorbate 2-sulfate + Adenosine 2',5'-bisphosphate <=> Ascorbate + 2'-Phosphoadenylylsulfate

121991. R116736
   Steroid O-sulfate + Adenosine 2',5'-bisphosphate <=> Phenolic steroid + 2'-Phosphoadenylylsulfate

121992. R115795
   Chondroitin 6-sulfate + Steroid O-sulfate <=> Phenolic steroid + Chondroitin 4,6-sulfate

121993. R115760
   Chondroitin 4-sulfate + 5-Methyl-3-isoxazolyl sulfate <=> Hymexazol + Chondroitin 4,6-sulfate

121994. R115761
   Chondroitin 4-sulfate + SDS <=> 1-Dodecanol + Chondroitin 4,6-sulfate

121995. R115762
   Chondroitin 4-sulfate + 17beta-Estradiol 3-sulfate-17-(beta-D-glucuronide) <=> 17beta-Estradiol 17-(beta-D-glucuronide) + Chondroitin 4,6-sulfate

121996. R115763
   Chondroitin 4-sulfate + Sulfoglycolithocholate <=> Glycolithocholate + Chondroitin 4,6-sulfate

121997. R115441
   Chondroitin + Sulfoglycolithocholate <=> Chondroitin 4-sulfate + Glycolithocholate

121998. R115442
   Chondroitin + Sulfoglycolithocholate <=> Chondroitin 6-sulfate + Glycolithocholate

121999. R115577
   Protein tyrosine + Sulfoglycolithocholate <=> Protein tyrosine-O-sulfate + Glycolithocholate

122000. R115824
   Chondroitin 6-sulfate + Sulfoglycolithocholate <=> Glycolithocholate + Chondroitin 4,6-sulfate

122001. R115882
   Cortisol 21-sulfate + Glycolithocholate <=> Cortisol + Sulfoglycolithocholate

122002. R115851
   Cortisol + Sulfamate <=> Amine + Cortisol 21-sulfate

122003. R115854
   Cortisol + Steroid O-sulfate <=> Phenolic steroid + Cortisol 21-sulfate

122004. R115916
   Phenolic steroid + Estradiol-17beta 3-sulfate <=> Estradiol-17beta + Steroid O-sulfate

122005. R116029
   Desulfoglucotropeolin + Steroid O-sulfate <=> Glucotropaeolin + Phenolic steroid

122006. R116022
   Glucotropaeolin + Thienamycin <=> Desulfoglucotropeolin + Deacetylepithienamycin F

122007. R115908
   Thienamycin + Estradiol-17beta 3-sulfate <=> Estradiol-17beta + Deacetylepithienamycin F

122008. R116105
   N-Sulfo-D-glucosamine + Thienamycin <=> D-Glucosamine + Deacetylepithienamycin F

122009. R116125
   N,6-O-Disulfo-D-glucosamine + Thienamycin <=> N-Sulfo-D-glucosamine + Deacetylepithienamycin F

122010. R116234
   Quercetin 3,4'-bissulfate + Deacetylepithienamycin F <=> Quercetin 3,4',7-trissulfate + Thienamycin

122011. R115861
   Quercetin 3,4'-bissulfate + Cortisol 21-sulfate <=> Cortisol + Quercetin 3,4',7-trissulfate

122012. R115923
   Quercetin 3,4'-bissulfate + Estradiol-17beta 3-sulfate <=> Estradiol-17beta + Quercetin 3,4',7-trissulfate

122013. R116036
   Quercetin 3,4'-bissulfate + Glucotropaeolin <=> Desulfoglucotropeolin + Quercetin 3,4',7-trissulfate

122014. R116081
   N-Sulfo-D-glucosamine + Quercetin 3,4'-bissulfate <=> D-Glucosamine + Quercetin 3,4',7-trissulfate

122015. R116137
   Quercetin 3,4'-bissulfate + N,6-O-Disulfo-D-glucosamine <=> N-Sulfo-D-glucosamine + Quercetin 3,4',7-trissulfate

122016. R116191
   Quercetin 3,3'-bissulfate + Quercetin 3,4',7-trissulfate <=> Quercetin 3,4'-bissulfate + Quercetin 3,3',7-trissulfate

122017. R115697
   Quercetin 3-sulfate + [Heparan sulfate]-glucosamine 3-sulfate <=> Quercetin 3,4'-bissulfate + Heparan sulfate alpha-D-glucosaminide

122018. R115699
   Quercetin 3,4'-bissulfate + 4-Methylumbelliferone <=> Quercetin 3-sulfate + 4-Methylumbelliferone sulfate

122019. R115701
   Quercetin 3-sulfate + E3040 sulfate <=> Quercetin 3,4'-bissulfate + E3040

122020. R115703
   Quercetin 3,4'-bissulfate + Epithienamycin B <=> Quercetin 3-sulfate + Epithienamycin E

122021. R115702
   Quercetin 3-sulfate + E3040 sulfate <=> Quercetin 3,3'-bissulfate + E3040

122022. R115704
   Quercetin 3,3'-bissulfate + Epithienamycin B <=> Quercetin 3-sulfate + Epithienamycin E

122023. R115706
   Quercetin 3-sulfate + A47934 <=> Quercetin 3,3'-bissulfate + Desulfo-A47934

122024. R116185
   Quercetin 3,3'-bissulfate + Sulfamate <=> Amine + Quercetin 3,3',7-trissulfate

122025. R116186
   Quercetin 3,3'-bissulfate + Steroid O-sulfate <=> Phenolic steroid + Quercetin 3,3',7-trissulfate

122026. R116091
   N-Sulfo-D-glucosamine + Phenolic steroid <=> D-Glucosamine + Steroid O-sulfate

122027. R116131
   N-Sulfo-D-glucosamine + Steroid O-sulfate <=> Phenolic steroid + N,6-O-Disulfo-D-glucosamine

122028. R116240
   Quercetin 3,4'-bissulfate + Steroid O-sulfate <=> Phenolic steroid + Quercetin 3,4',7-trissulfate

122029. R116291
   beta-D-Glucosyl-(1<->1)-ceramide + Steroid O-sulfate <=> Phenolic steroid + Sulfatide

122030. R116342
   Dehydroepiandrosterone + Steroid O-sulfate <=> Phenolic steroid + Dehydroepiandrosterone sulfate

122031. R116391
   beta-D-Galactosyl-(1->4)-beta-D-glucosyl-(1<->1)-ceramide + Steroid O-sulfate <=> Phenolic steroid + Lactosylceramide sulfate

122032. R116460
   4-Deoxy-beta-D-gluc-4-enuronosyl-(1,3)-N-acetyl-D-galactosamine + Steroid O-sulfate <=> Phenolic steroid + 4-Deoxy-beta-D-gluc-4-enuronosyl-(1,3)-N-acetyl-D-galactosamine 4-sulfate

122033. R116461
   4-Deoxy-beta-D-gluc-4-enuronosyl-(1,3)-N-acetyl-D-galactosamine + Steroid O-sulfate <=> Phenolic steroid + 4-Deoxy-beta-D-gluc-4-enuronosyl-(1,3)-N-acetyl-D-galactosamine 6-sulfate

122034. R116533
   Sulfamate + Phenolic steroid <=> Amine + Steroid O-sulfate

122035. R116572
   Phenolic steroid + Psychosine sulfate <=> Psychosine + Steroid O-sulfate

122036. R116559
   Psychosine sulfate + Scymnol <=> Psychosine + 5beta-Scymnol sulfate

122037. R116516
   Sulfamate + Scymnol <=> Amine + 5beta-Scymnol sulfate

122038. R116603
   Scymnol + 3beta-Hydroxypregn-5-en-20-one sulfate <=> Pregnenolone + 5beta-Scymnol sulfate

122039. R116653
   1-Dodecanol + 5beta-Scymnol sulfate <=> SDS + Scymnol

122040. R116695
   Steroid O-sulfate + Scymnol <=> Phenolic steroid + 5beta-Scymnol sulfate

122041. R116742
   Taurolithocholate sulfate + Scymnol <=> Taurolithocholate + 5beta-Scymnol sulfate

122042. R116790
   Cyclohexylsulfamate + Scymnol <=> Cyclohexylamine + 5beta-Scymnol sulfate

122043. R116865
   4-Methylumbelliferone + 5beta-Scymnol sulfate <=> 4-Methylumbelliferone sulfate + Scymnol

122044. R116904
   L-Tyrosine methyl ester 4-sulfate + Scymnol <=> L-Tyrosine methyl ester + 5beta-Scymnol sulfate

122045. R117020
   Adenosine 2',5'-bisphosphate + 5beta-Scymnol sulfate <=> 2'-Phosphoadenylylsulfate + Scymnol

122046. R117075
   17beta-Estradiol-3-(beta-D-glucuronide) 17-sulfate + Scymnol <=> Estradiol-17alpha 3-D-glucuronoside + 5beta-Scymnol sulfate

122047. R117108
   Heparan sulfate alpha-D-glucosaminide + 5beta-Scymnol sulfate <=> [Heparan sulfate]-glucosamine 3-sulfate + Scymnol

122048. R117141
   UDP-N-acetyl-D-galactosamine 4,6-bissulfate + Scymnol <=> UDP-N-acetyl-D-galactosamine 4-sulfate + 5beta-Scymnol sulfate

122049. R117176
   alpha-D-Glucosyl-1,6-alpha-D-glucosyl-1,6-alpha-D-glucosyl-1,3-1-O-alkyl-2-O-acylglycerol + 5beta-Scymnol sulfate <=> 6-Sulfo-alpha-D-glucosyl-1,6-alpha-D-glucosyl-1,6-alpha-D-glucosyl-1,3-1-O-alkyl-2-O-acylglycerol + Scymnol

122050. R117209
   2-Methoxyestrone 3-sulfate + Scymnol <=> 2-Methoxyestrone + 5beta-Scymnol sulfate

122051. R117238
   2-Methoxyestradiol-17beta 3-sulfate + Scymnol <=> 2-Methoxy-17beta-estradiol + 5beta-Scymnol sulfate

122052. R117265
   Glycochenodeoxycholate 7-sulfate + Scymnol <=> Glycochenodeoxycholate + 5beta-Scymnol sulfate

122053. R117294
   5beta-Scymnol sulfate + 5alpha-Cyprinol <=> 5beta-Cyprinolsulfate + Scymnol

122054. R117316
   S-Sulfo-L-cysteine + Scymnol <=> L-Cysteine + 5beta-Scymnol sulfate

122055. R117339
   Glucobrassicin + Scymnol <=> 5beta-Scymnol sulfate + Indolylmethyl-desulfoglucosinolate

122056. R117360
   Benzenamine sulfate + Scymnol <=> Aniline + 5beta-Scymnol sulfate

122057. R117383
   Scymnol + Deacetylepithienamycin F <=> Thienamycin + 5beta-Scymnol sulfate

122058. R117413
   Glucoerucin + Scymnol <=> 5beta-Scymnol sulfate + 4-Methylthiobutyl-desulfoglucosinolate

122059. R117432
   Glucoiberverin + Scymnol <=> 5beta-Scymnol sulfate + 3-Methylthiopropyl-desulfoglucosinolate

122060. R117450
   Sinalbin + Scymnol <=> 5beta-Scymnol sulfate + p-Hydroxybenzyldesulphoglucosinolate

122061. R117465
   Prebetanin + Scymnol <=> Betanin + 5beta-Scymnol sulfate

122062. R117484
   5-Methyl-3-isoxazolyl sulfate + Scymnol <=> Hymexazol + 5beta-Scymnol sulfate

122063. R117503
   17beta-Estradiol 3-sulfate-17-(beta-D-glucuronide) + Scymnol <=> 17beta-Estradiol 17-(beta-D-glucuronide) + 5beta-Scymnol sulfate

122064. R117521
   Sulfoglycolithocholate + Scymnol <=> Glycolithocholate + 5beta-Scymnol sulfate

122065. R115943
   Estradiol-17beta 3-sulfate + Glycolithocholate <=> Estradiol-17beta + Sulfoglycolithocholate

122066. R60146
   ATP + Estradiol-17beta <=> ADP + Estra-1,3,5(10)-triene-3,17beta-diol 3-phosphate

122067. R127433
   Orthophosphate + Estradiol-17beta <=> H2O + Estra-1,3,5(10)-triene-3,17beta-diol 3-phosphate

122068. R115423
   Chondroitin + Estradiol-17beta 3-sulfate <=> Chondroitin 4-sulfate + Estradiol-17beta

122069. R115413
   Chondroitin + S-Sulfo-L-cysteine <=> L-Cysteine + Chondroitin 4-sulfate

122070. R115421
   Chondroitin + Prebetanin <=> Chondroitin 4-sulfate + Betanin

122071. R115435
   Chondroitin + 5-Methyl-3-isoxazolyl sulfate <=> Chondroitin 4-sulfate + Hymexazol

122072. R115437
   Chondroitin + SDS <=> Chondroitin 4-sulfate + 1-Dodecanol

122073. R115438
   Chondroitin + SDS <=> Chondroitin 6-sulfate + 1-Dodecanol

122074. R115575
   Protein tyrosine + SDS <=> 1-Dodecanol + Protein tyrosine-O-sulfate

122075. R115822
   Chondroitin 6-sulfate + SDS <=> 1-Dodecanol + Chondroitin 4,6-sulfate

122076. R115764
   Chondroitin 4-sulfate + [Heparan sulfate]-glucosamine 3-sulfate <=> Heparan sulfate alpha-D-glucosaminide + Chondroitin 4,6-sulfate

122077. R115765
   Chondroitin 4-sulfate + 4-Methylumbelliferone sulfate <=> 4-Methylumbelliferone + Chondroitin 4,6-sulfate

122078. R115766
   Chondroitin 4-sulfate + E3040 sulfate <=> E3040 + Chondroitin 4,6-sulfate

122079. R115767
   Chondroitin 4-sulfate + Epithienamycin E <=> Epithienamycin B + Chondroitin 4,6-sulfate

122080. R114832
   Aryl sulfate + Epithienamycin B <=> Phenol + Epithienamycin E

122081. R114830
   Aryl sulfate + 4-Methylumbelliferone <=> Phenol + 4-Methylumbelliferone sulfate

122082. R114831
   Phenol + E3040 sulfate <=> Aryl sulfate + E3040

122083. R128138
   H2O + Aryl sulfate <=> Sulfate + Phenol

122084. R126538
   H2O + Phenyl salicylate <=> Phenol + Salicylate

122085. R127117
   H2O + Carfecillin <=> Phenol + Carbenicillin

122086. R128223
   Phenol + Vincristine sulfate <=> H2O + Aryl sulfate + Vincristine

122087. R128210
   Methanol + Vincristine sulfate <=> H2O + Monomethyl sulfate + Vincristine

122088. R128129
   H2O + Dimethyl sulfate <=> Methanol + Monomethyl sulfate

122089. R126688
   H2O + Methyl acrylate <=> Methanol + Acrylic acid

122090. R126715
   H2O + Methyl gibberellin A9 <=> Methanol + Gibberellin A9

122091. R126716
   H2O + Methyl gibberellin A4 <=> Methanol + Gibberellin A4

122092. R126743
   H2O + Sulochrin <=> Methanol + Demethylsulochrin

122093. R126866
   H2O + Fatty acid methyl ester <=> Carboxylate + Methanol

122094. R126868
   H2O + L-Tyrosine methyl ester <=> L-Tyrosine + Methanol

122095. R126875
   H2O + Oleic acid methyl ester <=> Methanol + (9Z)-Octadecenoic acid

122096. R126909
   H2O + Protein glutamate methyl ester <=> Methanol + Protein glutamate

122097. R126943
   H2O + Juvenile hormone II <=> Methanol + Juvenile hormone II acid

122098. R126963
   H2O + Deoxyloganin <=> Methanol + 7-Deoxyloganate

122099. R126965
   H2O + Methyl cinnamate <=> Methanol + trans-Cinnamate

122100. R127005
   H2O + Bixin <=> Methanol + Norbixin

122101. R127006
   H2O + Wyerone <=> Methanol + Wyerone acid

122102. R127032
   H2O + Arecoline <=> Methanol + Arecaidine

122103. R127040
   H2O + Gardenoside <=> Methanol + Monotropein

122104. R127041
   H2O + Geniposide <=> Methanol + Geniposidic acid

122105. R127082
   H2O + Formylmethionyl-leucyl-phenylalanine methyl ester <=> Methanol + FMLP

122106. R127087
   H2O + Tribenuron methyl <=> Methanol + Tribenuron

122107. R127088
   H2O + (E)-2-(Methoxycarbonylmethyl)butenedioate <=> Methanol + cis-Aconitate

122108. R127091
   H2O + Diclofop methyl <=> Methanol + Diclofop

122109. R127097
   H2O + Haloxyfop methyl <=> Methanol + Haloxyfop

122110. R127114
   H2O + (E)-3-(Methoxycarbonyl)pent-2-enedioate <=> Methanol + cis-Aconitate

122111. R127115
   H2O + NOPM <=> Methanol + NOP

122112. R127116
   H2O + Methyl jasmonate <=> Methanol + (-)-Jasmonic acid

122113. R127119
   H2O + Deoxyloganin tetraacetate <=> Methanol + Deoxyloganic acid tetraacetate

122114. R127140
   H2O + Saphenic acid methyl ester <=> Methanol + Saphenic acid

122115. R127162
   H2O + Methyl salicylate <=> Methanol + Salicylate

122116. R128130
   H2O + Methyl methanesulfonate <=> Methanol + Methanesulfonic acid

122117. R128150
   H2O + Monomethyl sulfate <=> Sulfate + Methanol

122118. R128211
   Methanol + Calcium sulfate hemihydrate <=> H2O + Sulfate + Monomethyl sulfate

122119. R128213
   Methanol + Vinblastine sulfate <=> H2O + Monomethyl sulfate + Vinblastine

122120. R128204
   Ascorbate + Vinblastine sulfate <=> H2O + Ascorbate 2-sulfate + Vinblastine

122121. R128154
   H2O + Ascorbate 2-sulfate <=> Sulfate + Ascorbate

122122. R128120
   H2O + Polyvinyl sulfate <=> Sulfate + Polyvinyl alcohol

122123. R128121
   H2O + 17beta-Estradiol-3-(beta-D-glucuronide) 17-sulfate <=> Sulfate + Estradiol-17alpha 3-D-glucuronoside

122124. R116273
   beta-D-Glucosyl-(1<->1)-ceramide + 17beta-Estradiol-3-(beta-D-glucuronide) 17-sulfate <=> Estradiol-17alpha 3-D-glucuronoside + Sulfatide

122125. R116324
   Dehydroepiandrosterone + 17beta-Estradiol-3-(beta-D-glucuronide) 17-sulfate <=> Estradiol-17alpha 3-D-glucuronoside + Dehydroepiandrosterone sulfate

122126. R116425
   4-Deoxy-beta-D-gluc-4-enuronosyl-(1,3)-N-acetyl-D-galactosamine + 17beta-Estradiol-3-(beta-D-glucuronide) 17-sulfate <=> Estradiol-17alpha 3-D-glucuronoside + 4-Deoxy-beta-D-gluc-4-enuronosyl-(1,3)-N-acetyl-D-galactosamine 6-sulfate

122127. R116539
   Sulfamate + Estradiol-17alpha 3-D-glucuronoside <=> Amine + 17beta-Estradiol-3-(beta-D-glucuronide) 17-sulfate

122128. R116650
   1-Dodecanol + 17beta-Estradiol-3-(beta-D-glucuronide) 17-sulfate <=> Estradiol-17alpha 3-D-glucuronoside + SDS

122129. R116692
   Phenolic steroid + 17beta-Estradiol-3-(beta-D-glucuronide) 17-sulfate <=> Steroid O-sulfate + Estradiol-17alpha 3-D-glucuronoside

122130. R116615
   Phenolic steroid + 3beta-Hydroxypregn-5-en-20-one sulfate <=> Pregnenolone + Steroid O-sulfate

122131. R116601
   Glycochenodeoxycholate + 3beta-Hydroxypregn-5-en-20-one sulfate <=> Pregnenolone + Glycochenodeoxycholate 7-sulfate

122132. R115897
   Glycochenodeoxycholate + Estradiol-17beta 3-sulfate <=> Estradiol-17beta + Glycochenodeoxycholate 7-sulfate

122133. R116102
   N-Sulfo-D-glucosamine + Glycochenodeoxycholate <=> D-Glucosamine + Glycochenodeoxycholate 7-sulfate

122134. R116114
   N-Sulfo-D-glucosamine + Glycochenodeoxycholate 7-sulfate <=> N,6-O-Disulfo-D-glucosamine + Glycochenodeoxycholate

122135. R115857
   Cortisol + N,6-O-Disulfo-D-glucosamine <=> N-Sulfo-D-glucosamine + Cortisol 21-sulfate

122136. R115856
   Cortisol + Cyclohexylsulfamate <=> Cyclohexylamine + Cortisol 21-sulfate

122137. R115863
   Cortisol + L-Tyrosine methyl ester 4-sulfate <=> Cortisol 21-sulfate + L-Tyrosine methyl ester

122138. R115864
   Cortisol + UDP-N-acetyl-D-galactosamine 4,6-bissulfate <=> Cortisol 21-sulfate + UDP-N-acetyl-D-galactosamine 4-sulfate

122139. R115867
   Cortisol + 6-Sulfo-alpha-D-glucosyl-1,6-alpha-D-glucosyl-1,6-alpha-D-glucosyl-1,3-1-O-alkyl-2-O-acylglycerol <=> Cortisol 21-sulfate + alpha-D-Glucosyl-1,6-alpha-D-glucosyl-1,6-alpha-D-glucosyl-1,3-1-O-alkyl-2-O-acylglycerol

122140. R115868
   Cortisol + S-Sulfo-L-cysteine <=> L-Cysteine + Cortisol 21-sulfate

122141. R115869
   Cortisol + Benzenamine sulfate <=> Aniline + Cortisol 21-sulfate

122142. R115872
   Cortisol + Prebetanin <=> Cortisol 21-sulfate + Betanin

122143. R115873
   Cortisol + Estradiol-17beta 3-sulfate <=> Estradiol-17beta + Cortisol 21-sulfate

122144. R115874
   Cortisol + 2-Methoxyestrone 3-sulfate <=> Cortisol 21-sulfate + 2-Methoxyestrone

122145. R115875
   Cortisol + 2-Methoxyestradiol-17beta 3-sulfate <=> Cortisol 21-sulfate + 2-Methoxy-17beta-estradiol

122146. R115879
   Cortisol + 5-Methyl-3-isoxazolyl sulfate <=> Cortisol 21-sulfate + Hymexazol

122147. R115880
   1-Dodecanol + Cortisol 21-sulfate <=> Cortisol + SDS

122148. R115881
   Cortisol + 17beta-Estradiol 3-sulfate-17-(beta-D-glucuronide) <=> Cortisol 21-sulfate + 17beta-Estradiol 17-(beta-D-glucuronide)

122149. R115883
   Cortisol + [Heparan sulfate]-glucosamine 3-sulfate <=> Cortisol 21-sulfate + Heparan sulfate alpha-D-glucosaminide

122150. R115884
   Cortisol 21-sulfate + 4-Methylumbelliferone <=> Cortisol + 4-Methylumbelliferone sulfate

122151. R115885
   Cortisol + E3040 sulfate <=> Cortisol 21-sulfate + E3040

122152. R115886
   Cortisol 21-sulfate + Epithienamycin B <=> Cortisol + Epithienamycin E

122153. R115887
   Cortisol + A47934 <=> Cortisol 21-sulfate + Desulfo-A47934

122154. R115768
   Chondroitin 4-sulfate + A47934 <=> Desulfo-A47934 + Chondroitin 4,6-sulfate

122155. R115829
   Chondroitin 6-sulfate + A47934 <=> Desulfo-A47934 + Chondroitin 4,6-sulfate

122156. R115948
   Estradiol-17beta + A47934 <=> Estradiol-17beta 3-sulfate + Desulfo-A47934

122157. R116061
   Desulfoglucotropeolin + A47934 <=> Glucotropaeolin + Desulfo-A47934

122158. R116162
   N-Sulfo-D-glucosamine + A47934 <=> N,6-O-Disulfo-D-glucosamine + Desulfo-A47934

122159. R116216
   Quercetin 3,3'-bissulfate + A47934 <=> Quercetin 3,3',7-trissulfate + Desulfo-A47934

122160. R116269
   Quercetin 3,4'-bissulfate + A47934 <=> Quercetin 3,4',7-trissulfate + Desulfo-A47934

122161. R116320
   beta-D-Glucosyl-(1<->1)-ceramide + A47934 <=> Sulfatide + Desulfo-A47934

122162. R116369
   Dehydroepiandrosterone + A47934 <=> Dehydroepiandrosterone sulfate + Desulfo-A47934

122163. R116418
   beta-D-Galactosyl-(1->4)-beta-D-glucosyl-(1<->1)-ceramide + A47934 <=> Lactosylceramide sulfate + Desulfo-A47934

122164. R116509
   4-Deoxy-beta-D-gluc-4-enuronosyl-(1,3)-N-acetyl-D-galactosamine + A47934 <=> 4-Deoxy-beta-D-gluc-4-enuronosyl-(1,3)-N-acetyl-D-galactosamine 4-sulfate + Desulfo-A47934

122165. R116510
   4-Deoxy-beta-D-gluc-4-enuronosyl-(1,3)-N-acetyl-D-galactosamine + A47934 <=> 4-Deoxy-beta-D-gluc-4-enuronosyl-(1,3)-N-acetyl-D-galactosamine 6-sulfate + Desulfo-A47934

122166. R116528
   Sulfamate + Desulfo-A47934 <=> Amine + A47934

122167. R115792
   Chondroitin 6-sulfate + Sulfamate <=> Amine + Chondroitin 4,6-sulfate

122168. R115798
   Chondroitin 6-sulfate + Cyclohexylsulfamate <=> Cyclohexylamine + Chondroitin 4,6-sulfate

122169. R115805
   Chondroitin 6-sulfate + L-Tyrosine methyl ester 4-sulfate <=> L-Tyrosine methyl ester + Chondroitin 4,6-sulfate

122170. R115806
   Chondroitin 6-sulfate + UDP-N-acetyl-D-galactosamine 4,6-bissulfate <=> UDP-N-acetyl-D-galactosamine 4-sulfate + Chondroitin 4,6-sulfate

122171. R115809
   Chondroitin 6-sulfate + 6-Sulfo-alpha-D-glucosyl-1,6-alpha-D-glucosyl-1,6-alpha-D-glucosyl-1,3-1-O-alkyl-2-O-acylglycerol <=> alpha-D-Glucosyl-1,6-alpha-D-glucosyl-1,6-alpha-D-glucosyl-1,3-1-O-alkyl-2-O-acylglycerol + Chondroitin 4,6-sulfate

122172. R115810
   Chondroitin 6-sulfate + S-Sulfo-L-cysteine <=> L-Cysteine + Chondroitin 4,6-sulfate

122173. R115811
   Chondroitin 6-sulfate + Benzenamine sulfate <=> Aniline + Chondroitin 4,6-sulfate

122174. R115814
   Chondroitin 6-sulfate + Prebetanin <=> Betanin + Chondroitin 4,6-sulfate

122175. R115815
   Chondroitin 6-sulfate + Estradiol-17beta 3-sulfate <=> Estradiol-17beta + Chondroitin 4,6-sulfate

122176. R115816
   Chondroitin 6-sulfate + 2-Methoxyestrone 3-sulfate <=> 2-Methoxyestrone + Chondroitin 4,6-sulfate

122177. R115817
   Chondroitin 6-sulfate + 2-Methoxyestradiol-17beta 3-sulfate <=> 2-Methoxy-17beta-estradiol + Chondroitin 4,6-sulfate

122178. R115821
   Chondroitin 6-sulfate + 5-Methyl-3-isoxazolyl sulfate <=> Hymexazol + Chondroitin 4,6-sulfate

122179. R115823
   Chondroitin 6-sulfate + 17beta-Estradiol 3-sulfate-17-(beta-D-glucuronide) <=> 17beta-Estradiol 17-(beta-D-glucuronide) + Chondroitin 4,6-sulfate

122180. R115825
   Chondroitin 6-sulfate + [Heparan sulfate]-glucosamine 3-sulfate <=> Heparan sulfate alpha-D-glucosaminide + Chondroitin 4,6-sulfate

122181. R115826
   Chondroitin 6-sulfate + 4-Methylumbelliferone sulfate <=> 4-Methylumbelliferone + Chondroitin 4,6-sulfate

122182. R115827
   Chondroitin 6-sulfate + E3040 sulfate <=> E3040 + Chondroitin 4,6-sulfate

122183. R115828
   Chondroitin 6-sulfate + Epithienamycin E <=> Epithienamycin B + Chondroitin 4,6-sulfate

122184. R115449
   Chondroitin + Epithienamycin E <=> Chondroitin 4-sulfate + Epithienamycin B

122185. R115450
   Chondroitin + Epithienamycin E <=> Chondroitin 6-sulfate + Epithienamycin B

122186. R115581
   Protein tyrosine + Epithienamycin E <=> Protein tyrosine-O-sulfate + Epithienamycin B

122187. R115947
   Estradiol-17beta 3-sulfate + Epithienamycin B <=> Estradiol-17beta + Epithienamycin E

122188. R115424
   Chondroitin + Estradiol-17beta 3-sulfate <=> Chondroitin 6-sulfate + Estradiol-17beta

122189. R115414
   Chondroitin + S-Sulfo-L-cysteine <=> L-Cysteine + Chondroitin 6-sulfate

122190. R115422
   Chondroitin + Prebetanin <=> Chondroitin 6-sulfate + Betanin

122191. R115436
   Chondroitin + 5-Methyl-3-isoxazolyl sulfate <=> Chondroitin 6-sulfate + Hymexazol

122192. R115440
   Chondroitin + 17beta-Estradiol 3-sulfate-17-(beta-D-glucuronide) <=> Chondroitin 6-sulfate + 17beta-Estradiol 17-(beta-D-glucuronide)

122193. R115446
   Chondroitin + 4-Methylumbelliferone sulfate <=> Chondroitin 6-sulfate + 4-Methylumbelliferone

122194. R115445
   Chondroitin + 4-Methylumbelliferone sulfate <=> Chondroitin 4-sulfate + 4-Methylumbelliferone

122195. R115579
   Protein tyrosine + 4-Methylumbelliferone sulfate <=> 4-Methylumbelliferone + Protein tyrosine-O-sulfate

122196. R115945
   4-Methylumbelliferone + Estradiol-17beta 3-sulfate <=> Estradiol-17beta + 4-Methylumbelliferone sulfate

122197. R115568
   Protein tyrosine + Estradiol-17beta 3-sulfate <=> Estradiol-17beta + Protein tyrosine-O-sulfate

122198. R115567
   Protein tyrosine + Prebetanin <=> Protein tyrosine-O-sulfate + Betanin

122199. R115574
   Protein tyrosine + 5-Methyl-3-isoxazolyl sulfate <=> Protein tyrosine-O-sulfate + Hymexazol

122200. R115576
   Protein tyrosine + 17beta-Estradiol 3-sulfate-17-(beta-D-glucuronide) <=> Protein tyrosine-O-sulfate + 17beta-Estradiol 17-(beta-D-glucuronide)

122201. R115578
   Protein tyrosine + [Heparan sulfate]-glucosamine 3-sulfate <=> Protein tyrosine-O-sulfate + Heparan sulfate alpha-D-glucosaminide

122202. R115580
   Protein tyrosine + E3040 sulfate <=> Protein tyrosine-O-sulfate + E3040

122203. R116940
   Protein tyrosine-O-sulfate + 2-Hydroxyamino-1-methyl-6-phenylimidazo[4,5-b]pyridine <=> Protein tyrosine + N-Sulfonyloxy-PhIP

122204. R116938
   Taurolithocholate sulfate + 2-Hydroxyamino-1-methyl-6-phenylimidazo[4,5-b]pyridine <=> Taurolithocholate + N-Sulfonyloxy-PhIP

122205. R117012
   N,6-O-Disulfo-D-glucosamine + 2-Hydroxyamino-1-methyl-6-phenylimidazo[4,5-b]pyridine <=> N-Sulfo-D-glucosamine + N-Sulfonyloxy-PhIP

122206. R117068
   Quercetin 3,3',7-trissulfate + 2-Hydroxyamino-1-methyl-6-phenylimidazo[4,5-b]pyridine <=> Quercetin 3,3'-bissulfate + N-Sulfonyloxy-PhIP

122207. R116188
   Quercetin 3,3'-bissulfate + Cyclohexylsulfamate <=> Cyclohexylamine + Quercetin 3,3',7-trissulfate

122208. R116192
   Quercetin 3,3'-bissulfate + Dehydroepiandrosterone sulfate <=> Dehydroepiandrosterone + Quercetin 3,3',7-trissulfate

122209. R116138
   N-Sulfo-D-glucosamine + Dehydroepiandrosterone sulfate <=> Dehydroepiandrosterone + N,6-O-Disulfo-D-glucosamine

122210. R116245
   Quercetin 3,4'-bissulfate + Dehydroepiandrosterone sulfate <=> Dehydroepiandrosterone + Quercetin 3,4',7-trissulfate

122211. R116296
   beta-D-Glucosyl-(1<->1)-ceramide + Dehydroepiandrosterone sulfate <=> Dehydroepiandrosterone + Sulfatide

122212. R116325
   Dehydroepiandrosterone + Glycochenodeoxycholate 7-sulfate <=> Dehydroepiandrosterone sulfate + Glycochenodeoxycholate

122213. R116336
   Dehydroepiandrosterone sulfate + Thienamycin <=> Dehydroepiandrosterone + Deacetylepithienamycin F

122214. R116341
   Dehydroepiandrosterone + Sulfamate <=> Amine + Dehydroepiandrosterone sulfate

122215. R116344
   Dehydroepiandrosterone + Cyclohexylsulfamate <=> Cyclohexylamine + Dehydroepiandrosterone sulfate

122216. R116347
   Dehydroepiandrosterone + L-Tyrosine methyl ester 4-sulfate <=> L-Tyrosine methyl ester + Dehydroepiandrosterone sulfate

122217. R115925
   Estradiol-17beta + L-Tyrosine methyl ester 4-sulfate <=> L-Tyrosine methyl ester + Estradiol-17beta 3-sulfate

122218. R116038
   Desulfoglucotropeolin + L-Tyrosine methyl ester 4-sulfate <=> Glucotropaeolin + L-Tyrosine methyl ester

122219. R116027
   Desulfoglucotropeolin + Sulfamate <=> Amine + Glucotropaeolin

122220. R116031
   Desulfoglucotropeolin + Cyclohexylsulfamate <=> Cyclohexylamine + Glucotropaeolin

122221. R116032
   Desulfoglucotropeolin + N,6-O-Disulfo-D-glucosamine <=> N-Sulfo-D-glucosamine + Glucotropaeolin

122222. R116039
   Desulfoglucotropeolin + UDP-N-acetyl-D-galactosamine 4,6-bissulfate <=> Glucotropaeolin + UDP-N-acetyl-D-galactosamine 4-sulfate

122223. R116040
   Desulfoglucotropeolin + Glucobrassicin <=> Glucotropaeolin + Indolylmethyl-desulfoglucosinolate

122224. R116141
   N-Sulfo-D-glucosamine + Glucobrassicin <=> N,6-O-Disulfo-D-glucosamine + Indolylmethyl-desulfoglucosinolate

122225. R116195
   Quercetin 3,3'-bissulfate + Glucobrassicin <=> Quercetin 3,3',7-trissulfate + Indolylmethyl-desulfoglucosinolate

122226. R116248
   Quercetin 3,4'-bissulfate + Glucobrassicin <=> Quercetin 3,4',7-trissulfate + Indolylmethyl-desulfoglucosinolate

122227. R116299
   beta-D-Glucosyl-(1<->1)-ceramide + Glucobrassicin <=> Sulfatide + Indolylmethyl-desulfoglucosinolate

122228. R116349
   Dehydroepiandrosterone + Glucobrassicin <=> Dehydroepiandrosterone sulfate + Indolylmethyl-desulfoglucosinolate

122229. R116397
   beta-D-Galactosyl-(1->4)-beta-D-glucosyl-(1<->1)-ceramide + Glucobrassicin <=> Lactosylceramide sulfate + Indolylmethyl-desulfoglucosinolate

122230. R116469
   4-Deoxy-beta-D-gluc-4-enuronosyl-(1,3)-N-acetyl-D-galactosamine + Glucobrassicin <=> 4-Deoxy-beta-D-gluc-4-enuronosyl-(1,3)-N-acetyl-D-galactosamine 4-sulfate + Indolylmethyl-desulfoglucosinolate

122231. R116470
   4-Deoxy-beta-D-gluc-4-enuronosyl-(1,3)-N-acetyl-D-galactosamine + Glucobrassicin <=> 4-Deoxy-beta-D-gluc-4-enuronosyl-(1,3)-N-acetyl-D-galactosamine 6-sulfate + Indolylmethyl-desulfoglucosinolate

122232. R116517
   Sulfamate + Indolylmethyl-desulfoglucosinolate <=> Amine + Glucobrassicin

122233. R116576
   Psychosine sulfate + Indolylmethyl-desulfoglucosinolate <=> Psychosine + Glucobrassicin

122234. R116567
   Psychosine sulfate + OA-6129 B1 <=> Psychosine + OA-6129 C

122235. R116568
   Psychosine sulfate + Thienamycin <=> Psychosine + Deacetylepithienamycin F

122236. R116573
   Psychosine + Cyclohexylsulfamate <=> Cyclohexylamine + Psychosine sulfate

122237. R116574
   Psychosine sulfate + L-Tyrosine methyl ester <=> Psychosine + L-Tyrosine methyl ester 4-sulfate

122238. R116575
   Psychosine sulfate + UDP-N-acetyl-D-galactosamine 4-sulfate <=> Psychosine + UDP-N-acetyl-D-galactosamine 4,6-bissulfate

122239. R116577
   Psychosine sulfate + 5alpha-Cyprinol <=> Psychosine + 5beta-Cyprinolsulfate

122240. R116578
   Psychosine + 6-Sulfo-alpha-D-glucosyl-1,6-alpha-D-glucosyl-1,6-alpha-D-glucosyl-1,3-1-O-alkyl-2-O-acylglycerol <=> Psychosine sulfate + alpha-D-Glucosyl-1,6-alpha-D-glucosyl-1,6-alpha-D-glucosyl-1,3-1-O-alkyl-2-O-acylglycerol

122241. R116579
   Psychosine + S-Sulfo-L-cysteine <=> L-Cysteine + Psychosine sulfate

122242. R116580
   Psychosine + Benzenamine sulfate <=> Aniline + Psychosine sulfate

122243. R116581
   Psychosine sulfate + p-Hydroxybenzyldesulphoglucosinolate <=> Psychosine + Sinalbin

122244. R116582
   Psychosine sulfate + Betanin <=> Psychosine + Prebetanin

122245. R116583
   Psychosine sulfate + 2-Methoxyestrone <=> Psychosine + 2-Methoxyestrone 3-sulfate

122246. R116584
   Psychosine sulfate + 2-Methoxy-17beta-estradiol <=> Psychosine + 2-Methoxyestradiol-17beta 3-sulfate

122247. R116585
   Psychosine sulfate + 4-Methylthiobutyl-desulfoglucosinolate <=> Psychosine + Glucoerucin

122248. R116588
   Psychosine sulfate + Hymexazol <=> Psychosine + 5-Methyl-3-isoxazolyl sulfate

122249. R116589
   1-Dodecanol + Psychosine sulfate <=> Psychosine + SDS

122250. R116590
   Psychosine sulfate + 17beta-Estradiol 17-(beta-D-glucuronide) <=> Psychosine + 17beta-Estradiol 3-sulfate-17-(beta-D-glucuronide)

122251. R116591
   Psychosine sulfate + Glycolithocholate <=> Psychosine + Sulfoglycolithocholate

122252. R116592
   Psychosine + [Heparan sulfate]-glucosamine 3-sulfate <=> Psychosine sulfate + Heparan sulfate alpha-D-glucosaminide

122253. R116593
   Psychosine sulfate + 4-Methylumbelliferone <=> Psychosine + 4-Methylumbelliferone sulfate

122254. R116594
   Psychosine sulfate + E3040 <=> Psychosine + E3040 sulfate

122255. R116595
   Psychosine sulfate + Epithienamycin B <=> Psychosine + Epithienamycin E

122256. R116596
   Psychosine + A47934 <=> Psychosine sulfate + Desulfo-A47934

122257. R116639
   Pregnenolone + A47934 <=> 3beta-Hydroxypregn-5-en-20-one sulfate + Desulfo-A47934

122258. R116610
   OA-6129 B1 + 3beta-Hydroxypregn-5-en-20-one sulfate <=> Pregnenolone + OA-6129 C

122259. R116611
   Thienamycin + 3beta-Hydroxypregn-5-en-20-one sulfate <=> Pregnenolone + Deacetylepithienamycin F

122260. R116613
   Taurolithocholate + 3beta-Hydroxypregn-5-en-20-one sulfate <=> Pregnenolone + Taurolithocholate sulfate

122261. R116616
   Pregnenolone + Cyclohexylsulfamate <=> Cyclohexylamine + 3beta-Hydroxypregn-5-en-20-one sulfate

122262. R116617
   L-Tyrosine methyl ester + 3beta-Hydroxypregn-5-en-20-one sulfate <=> Pregnenolone + L-Tyrosine methyl ester 4-sulfate

122263. R116618
   Pregnenolone + UDP-N-acetyl-D-galactosamine 4,6-bissulfate <=> UDP-N-acetyl-D-galactosamine 4-sulfate + 3beta-Hydroxypregn-5-en-20-one sulfate

122264. R116619
   Pregnenolone + Glucobrassicin <=> Indolylmethyl-desulfoglucosinolate + 3beta-Hydroxypregn-5-en-20-one sulfate

122265. R116669
   1-Dodecanol + Glucobrassicin <=> SDS + Indolylmethyl-desulfoglucosinolate

122266. R116710
   Phenolic steroid + Glucobrassicin <=> Steroid O-sulfate + Indolylmethyl-desulfoglucosinolate

122267. R116756
   Taurolithocholate + Glucobrassicin <=> Taurolithocholate sulfate + Indolylmethyl-desulfoglucosinolate

122268. R116791
   Cyclohexylsulfamate + Indolylmethyl-desulfoglucosinolate <=> Cyclohexylamine + Glucobrassicin

122269. R116877
   4-Methylumbelliferone + Glucobrassicin <=> 4-Methylumbelliferone sulfate + Indolylmethyl-desulfoglucosinolate

122270. R116915
   L-Tyrosine methyl ester + Glucobrassicin <=> L-Tyrosine methyl ester 4-sulfate + Indolylmethyl-desulfoglucosinolate

122271. R116972
   Dopamine + Glucobrassicin <=> Dopamine 3-O-sulfate + Indolylmethyl-desulfoglucosinolate

122272. R116966
   Dopamine + Deacetylepithienamycin F <=> Thienamycin + Dopamine 3-O-sulfate

122273. R116968
   Dopamine + Seminolipid <=> Dopamine 3-O-sulfate + Galactosyl-1-alkyl-2-acylglycerol

122274. R116970
   UDP-N-acetyl-D-galactosamine 4-sulfate + Dopamine 3-O-sulfate <=> Dopamine + UDP-N-acetyl-D-galactosamine 4,6-bissulfate

122275. R116973
   Dopamine + Glucobrassicin <=> Dopamine 4-O-sulfate + Indolylmethyl-desulfoglucosinolate

122276. R116975
   Dopamine 4-O-sulfate + 5alpha-Cyprinol <=> Dopamine + 5beta-Cyprinolsulfate

122277. R116974
   Dopamine 3-O-sulfate + 5alpha-Cyprinol <=> Dopamine + 5beta-Cyprinolsulfate

122278. R116976
   Dopamine + 6-Sulfo-alpha-D-glucosyl-1,6-alpha-D-glucosyl-1,6-alpha-D-glucosyl-1,3-1-O-alkyl-2-O-acylglycerol <=> alpha-D-Glucosyl-1,6-alpha-D-glucosyl-1,6-alpha-D-glucosyl-1,3-1-O-alkyl-2-O-acylglycerol + Dopamine 3-O-sulfate

122279. R116978
   Dopamine + S-Sulfo-L-cysteine <=> L-Cysteine + Dopamine 3-O-sulfate

122280. R116980
   Dopamine + Benzenamine sulfate <=> Aniline + Dopamine 3-O-sulfate

122281. R116982
   Dopamine 3-O-sulfate + p-Hydroxybenzyldesulphoglucosinolate <=> Dopamine + Sinalbin

122282. R116977
   Dopamine + 6-Sulfo-alpha-D-glucosyl-1,6-alpha-D-glucosyl-1,6-alpha-D-glucosyl-1,3-1-O-alkyl-2-O-acylglycerol <=> alpha-D-Glucosyl-1,6-alpha-D-glucosyl-1,6-alpha-D-glucosyl-1,3-1-O-alkyl-2-O-acylglycerol + Dopamine 4-O-sulfate

122283. R116979
   Dopamine + S-Sulfo-L-cysteine <=> L-Cysteine + Dopamine 4-O-sulfate

122284. R116981
   Dopamine + Benzenamine sulfate <=> Aniline + Dopamine 4-O-sulfate

122285. R116983
   Dopamine + Sinalbin <=> Dopamine 4-O-sulfate + p-Hydroxybenzyldesulphoglucosinolate

122286. R116985
   Dopamine + Prebetanin <=> Betanin + Dopamine 4-O-sulfate

122287. R116987
   Dopamine + 2-Methoxyestrone 3-sulfate <=> 2-Methoxyestrone + Dopamine 4-O-sulfate

122288. R116989
   Dopamine + 2-Methoxyestradiol-17beta 3-sulfate <=> 2-Methoxy-17beta-estradiol + Dopamine 4-O-sulfate

122289. R116991
   Dopamine + Glucoerucin <=> Dopamine 4-O-sulfate + 4-Methylthiobutyl-desulfoglucosinolate

122290. R116993
   Dopamine + Glucoiberverin <=> Dopamine 4-O-sulfate + 3-Methylthiopropyl-desulfoglucosinolate

122291. R116995
   Dopamine + 1-Pyrenylsulfate <=> Dopamine 4-O-sulfate + 1-Hydroxypyrene

122292. R116997
   Dopamine + 5-Methyl-3-isoxazolyl sulfate <=> Hymexazol + Dopamine 4-O-sulfate

122293. R116999
   Dopamine + 17beta-Estradiol 3-sulfate-17-(beta-D-glucuronide) <=> 17beta-Estradiol 17-(beta-D-glucuronide) + Dopamine 4-O-sulfate

122294. R117001
   Dopamine + Sulfoglycolithocholate <=> Dopamine 4-O-sulfate + Glycolithocholate

122295. R117003
   Dopamine + [Heparan sulfate]-glucosamine 3-sulfate <=> Heparan sulfate alpha-D-glucosaminide + Dopamine 4-O-sulfate

122296. R117005
   Dopamine + E3040 sulfate <=> E3040 + Dopamine 4-O-sulfate

122297. R117007
   Dopamine 4-O-sulfate + Epithienamycin B <=> Dopamine + Epithienamycin E

122298. R116984
   Dopamine + Prebetanin <=> Betanin + Dopamine 3-O-sulfate

122299. R116986
   Dopamine + 2-Methoxyestrone 3-sulfate <=> 2-Methoxyestrone + Dopamine 3-O-sulfate

122300. R116988
   Dopamine + 2-Methoxyestradiol-17beta 3-sulfate <=> 2-Methoxy-17beta-estradiol + Dopamine 3-O-sulfate

122301. R116990
   Dopamine + Glucoerucin <=> Dopamine 3-O-sulfate + 4-Methylthiobutyl-desulfoglucosinolate

122302. R116992
   Dopamine + Glucoiberverin <=> Dopamine 3-O-sulfate + 3-Methylthiopropyl-desulfoglucosinolate

122303. R116994
   Dopamine + 1-Pyrenylsulfate <=> Dopamine 3-O-sulfate + 1-Hydroxypyrene

122304. R116996
   Dopamine + 5-Methyl-3-isoxazolyl sulfate <=> Hymexazol + Dopamine 3-O-sulfate

122305. R116998
   Dopamine + 17beta-Estradiol 3-sulfate-17-(beta-D-glucuronide) <=> 17beta-Estradiol 17-(beta-D-glucuronide) + Dopamine 3-O-sulfate

122306. R117000
   Dopamine 3-O-sulfate + Glycolithocholate <=> Dopamine + Sulfoglycolithocholate

122307. R117002
   Dopamine + [Heparan sulfate]-glucosamine 3-sulfate <=> Heparan sulfate alpha-D-glucosaminide + Dopamine 3-O-sulfate

122308. R117004
   Dopamine + E3040 sulfate <=> E3040 + Dopamine 3-O-sulfate

122309. R117006
   Dopamine 3-O-sulfate + Epithienamycin B <=> Dopamine + Epithienamycin E

122310. R117008
   Dopamine + A47934 <=> Dopamine 3-O-sulfate + Desulfo-A47934

122311. R117014
   Adenosine 2',5'-bisphosphate + Dopamine 3-O-sulfate <=> 2'-Phosphoadenylylsulfate + Dopamine

122312. R116782
   Psychosine sulfate + Adenosine 2',5'-bisphosphate <=> Psychosine + 2'-Phosphoadenylylsulfate

122313. R128151
   H2O + Psychosine sulfate <=> Sulfate + Psychosine

122314. R128336
   Psychosine <=> H2O + 4 Sulfate + Psychosine sulfate + Colistin sulfate

122315. R128278
   Chondroitin 4-sulfate <=> H2O + 4 Sulfate + Colistin sulfate + Chondroitin 4,6-sulfate

122316. R128282
   Chondroitin 6-sulfate <=> H2O + 4 Sulfate + Colistin sulfate + Chondroitin 4,6-sulfate

122317. R128286
   Cortisol <=> H2O + 4 Sulfate + Cortisol 21-sulfate + Colistin sulfate

122318. R128290
   Estradiol-17beta <=> H2O + 4 Sulfate + Estradiol-17beta 3-sulfate + Colistin sulfate

122319. R128294
   Polyvinyl alcohol <=> H2O + 4 Sulfate + Polyvinyl sulfate + Colistin sulfate

122320. R117584
   Polyvinyl sulfate + 2-Hydroxyamino-1-methyl-6-phenylimidazo[4,5-b]pyridine <=> Polyvinyl alcohol + N-Sulfonyloxy-PhIP

122321. R117069
   Quercetin 3,4',7-trissulfate + 2-Hydroxyamino-1-methyl-6-phenylimidazo[4,5-b]pyridine <=> Quercetin 3,4'-bissulfate + N-Sulfonyloxy-PhIP

122322. R116223
   Quercetin 3,4'-bissulfate + Glycochenodeoxycholate 7-sulfate <=> Quercetin 3,4',7-trissulfate + Glycochenodeoxycholate

122323. R116239
   Quercetin 3,4'-bissulfate + Sulfamate <=> Amine + Quercetin 3,4',7-trissulfate

122324. R116242
   Quercetin 3,4'-bissulfate + Cyclohexylsulfamate <=> Cyclohexylamine + Quercetin 3,4',7-trissulfate

122325. R116246
   Quercetin 3,4'-bissulfate + L-Tyrosine methyl ester 4-sulfate <=> L-Tyrosine methyl ester + Quercetin 3,4',7-trissulfate

122326. R116098
   N-Sulfo-D-glucosamine + L-Tyrosine methyl ester <=> D-Glucosamine + L-Tyrosine methyl ester 4-sulfate

122327. R116085
   2 N-Sulfo-D-glucosamine <=> D-Glucosamine + N,6-O-Disulfo-D-glucosamine

122328. R115919
   N-Sulfo-D-glucosamine + Estradiol-17beta 3-sulfate <=> Estradiol-17beta + N,6-O-Disulfo-D-glucosamine

122329. R116130
   N-Sulfo-D-glucosamine + Sulfamate <=> Amine + N,6-O-Disulfo-D-glucosamine